Tyrosine degradation in Homo sapiens
Subsystem of S1SBMLmodel (Benjamin-Reyes-S/Constraint_Based_Models_statistics-comparison), a genome-scale metabolic model of Homo sapiens. It holds 6 reactions and 8 genes.

reaction | equation | compartment | EC | gene rule | PMID
TYRTA L-Tyrosine + 2-Oxoglutarate --> 3-(4-Hydroxyphenyl)pyruvate + L-Glutamate | 2-Oxoglutarate + L-Tyrosine <-> 3-(4-Hydroxyphenyl)pyruvate + L-Glutamate | cytosol | 2.6.1.1, 2.6.1.5, 2.6.1.27, 2.6.1.42, 2.6.1.57, 2.6.1.9 | GOT1 or GOT2 or TAT | -
34HPPOR 3-(4-Hydroxyphenyl)pyruvate + Oxygen --> Homogentisate + CO2 | Oxygen + 3-(4-Hydroxyphenyl)pyruvate -> CO2 + Homogentisate | cytosol | 1.13.11.27 | HPD | -
HGNTOR Homogentisate + Oxygen --> 4-Maleylacetoacetate | Oxygen + Homogentisate -> H + 4-Maleylacetoacetate | cytosol | 1.13.11.5 | HGD | -
MACACI 4-Maleylacetoacetate --> 4-Fumarylacetoacetate | 4-Maleylacetoacetate -> 4-Fumarylacetoacetate | cytosol | 5.2.1.2 | GSTZ1 | -
FUMAC 4-Fumarylacetoacetate + H2O --> Acetoacetate + Fumarate | H2O + 4-Fumarylacetoacetate -> H + Acetoacetate + Fumarate | cytosol | 3.7.1.2 | FAH | -
TYRTB MitoCore L-Tyrosine + H2O + Oxygen --> 3-(4-Hydroxyphenyl)pyruvate + Ammonia + Hydrogen peroxide | L-Tyrosine + H2O + Oxygen -> Ammonia + Hydrogen peroxide + 3-(4-Hydroxyphenyl)pyruvate | cytosol | 1.4.3.2 | IL4I1 | -